Pathway: 2-Oxocarboxylic acid metabolism - Methylobacterium sp. 4-46
KEGG pathway met01210
Organism: Methylobacterium sp. 4-46 (Prokaryotes > Bacteria > Alphaproteobacteria > Methylobacterium)
The steps and any description are KEGG's general ones. This genome's genes are matched to them by orthology.
Class: Pathway map

2-Oxocarboxylic acids, also called 2-oxo acids and alpha-keto acids, are the most elementary set of metabolites that includes pyruvate (2-oxopropanoate), 2-oxobutanoate, oxaloacetate (2-oxosuccinate) and 2-oxoglutarate. This diagram illustrates the architecture of chain extension and modification reaction modules for 2-oxocarboxylic acids. The chain extension module RM001 is a tricarboxylic pathway where acetyl-CoA derived carbon is used to extend the chain length by one. The chain modification modules RM002 (including RM032) and RM033, together with a reductive amination step (RC00006 or RC00036), generate basic and branched-chain amino acids, respectively. The modification module RM030 is used in the biosynthesis of glucosinolates, a class of plant secondary metabolites, for conversion to oxime followed by addition of thio-glucose moiety. Furthermore, the chain extension from 2-oxoadipate to 2-oxosuberate is followed by coenzyme B biosynthesis in methonogenic archaea.

Valine/isoleucine biosynthesis, pyruvate => valine / 2-oxobutanoate => isoleucine (module M00019, complete in this genome)
Step 1: Pyruvate => (S)-2-Acetolactate. (S)-2-Acetolactate + CO2 <=> 2 Pyruvate (R00226, EC 2.2.1.6). Catalysed by acetolactate synthase I/II/III large subunit: M446_0239, M446_0778, M446_1643, M446_2713, M446_6522, M446_7024; acetolactate synthase I/III small subunit: M446_0238.
Step 2: (S)-2-Acetolactate <=> 3-Hydroxy-3-methyl-2-oxobutanoic acid (R05071, EC 1.1.1.86). Catalysed by ketol-acid reductoisomerase: M446_3416.
Step 3: 3-Hydroxy-3-methyl-2-oxobutanoic acid => (R)-2,3-Dihydroxy-3-methylbutanoate. (R)-2,3-Dihydroxy-3-methylbutanoate + NADP+ <=> 3-Hydroxy-3-methyl-2-oxobutanoic acid + NADPH + H+ (R04440, EC 1.1.1.86). Catalysed by ketol-acid reductoisomerase: M446_3416.
Alternative to steps 2-3: (S)-2-Acetolactate => (R)-2,3-Dihydroxy-3-methylbutanoate. (R)-2,3-Dihydroxy-3-methylbutanoate + NADP+ <=> (S)-2-Acetolactate + NADPH + H+ (R04439, EC 1.1.1.86). Catalysed by ketol-acid reductoisomerase: M446_3416.
Step 4: (R)-2,3-Dihydroxy-3-methylbutanoate => 3-Methyl-2-oxobutanoic acid. (R)-2,3-Dihydroxy-3-methylbutanoate <=> 3-Methyl-2-oxobutanoic acid + H2O (R04441, EC 4.2.1.9). Catalysed by dihydroxy-acid dehydratase: M446_5056.
Step 5: 3-Methyl-2-oxobutanoic acid <=> L-Valine. L-Valine + 2-Oxoglutarate <=> 3-Methyl-2-oxobutanoic acid + L-Glutamate (R01214, EC 2.6.1.42). Catalysed by branched-chain amino acid aminotransferase: M446_5485, M446_6017.
Step 6: New starting compound: 2-Oxobutanoate => (S)-2-Aceto-2-hydroxybutanoate. Pyruvate + 2-Oxobutanoate <=> (S)-2-Aceto-2-hydroxybutanoate + CO2 (R08648, EC 2.2.1.6). Catalysed by acetolactate synthase I/II/III large subunit: M446_0239, M446_0778, M446_1643, M446_2713, M446_6522, M446_7024; acetolactate synthase I/III small subunit: M446_0238.
Step 7: (S)-2-Aceto-2-hydroxybutanoate <=> (R)-3-Hydroxy-3-methyl-2-oxopentanoate (R05069, EC 1.1.1.86). Catalysed by ketol-acid reductoisomerase: M446_3416.
Step 8: (R)-3-Hydroxy-3-methyl-2-oxopentanoate => (R)-2,3-Dihydroxy-3-methylpentanoate. (R)-2,3-Dihydroxy-3-methylpentanoate + NADP+ <=> (R)-3-Hydroxy-3-methyl-2-oxopentanoate + NADPH + H+ (R05068, EC 1.1.1.86). Catalysed by ketol-acid reductoisomerase: M446_3416.
Step 9: (R)-2,3-Dihydroxy-3-methylpentanoate => (S)-3-Methyl-2-oxopentanoic acid. (R)-2,3-Dihydroxy-3-methylpentanoate <=> (S)-3-Methyl-2-oxopentanoic acid + H2O (R05070, EC 4.2.1.9). Catalysed by dihydroxy-acid dehydratase: M446_5056.
Step 10: (S)-3-Methyl-2-oxopentanoic acid <=> L-Isoleucine. L-Isoleucine + 2-Oxoglutarate <=> (S)-3-Methyl-2-oxopentanoic acid + L-Glutamate (R02199, EC 2.6.1.42). Catalysed by branched-chain amino acid aminotransferase: M446_5485, M446_6017.

Citrate cycle, first carbon oxidation, oxaloacetate => 2-oxoglutarate (module M00010, complete in this genome)
Step 1: Oxaloacetate + Acetyl-CoA => Citrate. Citrate + CoA <=> Acetyl-CoA + H2O + Oxaloacetate (R00351, EC 2.3.3.1). Catalysed by citrate synthase: M446_0646, M446_3955.
Step 2: Citrate => Isocitrate. Citrate <=> cis-Aconitate + H2O (R01325, EC 4.2.1.3). Catalysed by aconitate hydratase A / 2-methylisocitrate dehydratase: M446_3664. Then: Isocitrate <=> cis-Aconitate + H2O (R01900, EC 4.2.1.3). Catalysed by aconitate hydratase A / 2-methylisocitrate dehydratase: M446_3664. Alternatively: Citrate <=> Isocitrate (R01324, EC 4.2.1.3). Catalysed by aconitate hydratase A / 2-methylisocitrate dehydratase: M446_3664.
Step 3: Isocitrate => 2-Oxoglutarate. Isocitrate + NADP+ <=> Oxalosuccinate + NADPH + H+ (R01899, EC 1.1.1.42). Catalysed by isocitrate dehydrogenase: M446_2631. Then: Oxalosuccinate <=> 2-Oxoglutarate + CO2 (R00268, EC 1.1.1.42). Catalysed by isocitrate dehydrogenase: M446_2631. Alternatively: Isocitrate + NADP+ <=> 2-Oxoglutarate + CO2 + NADPH + H+ (R00267, EC 1.1.1.42). Catalysed by isocitrate dehydrogenase: M446_2631. Alternatively: Isocitrate + NAD+ <=> 2-Oxoglutarate + CO2 + NADH + H+ (R00709, EC 1.1.1.41). Catalysed by isocitrate dehydrogenase (NAD+): M446_0777.

Ornithine biosynthesis, glutamate => ornithine (module M00028, complete in this genome)
Step 1: L-Glutamate => N-Acetyl-L-glutamate. Acetyl-CoA + L-Glutamate <=> CoA + N-Acetyl-L-glutamate (R00259, EC 2.3.1.1). Catalysed by glutamate N-acetyltransferase / amino-acid N-acetyltransferase: M446_4809.
Step 2: N-Acetyl-L-glutamate => N-Acetyl-L-glutamate 5-phosphate. ATP + N-Acetyl-L-glutamate <=> ADP + N-Acetyl-L-glutamate 5-phosphate (R02649, EC 2.7.2.8). Catalysed by acetylglutamate kinase: M446_0868.
Step 3: N-Acetyl-L-glutamate 5-phosphate => N-Acetyl-L-glutamate 5-semialdehyde. N-Acetyl-L-glutamate 5-semialdehyde + Orthophosphate + NADP+ <=> N-Acetyl-L-glutamate 5-phosphate + NADPH + H+ (R03443, EC 1.2.1.38). Catalysed by N-acetyl-gamma-glutamyl-phosphate reductase: M446_4524, M446_5028.
Step 4: N-Acetyl-L-glutamate 5-semialdehyde => N-Acetylornithine. N-Acetylornithine + 2-Oxoglutarate <=> N-Acetyl-L-glutamate 5-semialdehyde + L-Glutamate (R02283, EC 2.6.1.11). Catalysed by acetylornithine/N-succinyldiaminopimelate aminotransferase: M446_6536.
Step 5: N-Acetylornithine => L-Ornithine. N-Acetylornithine + H2O <=> Acetate + L-Ornithine (R00669, EC 3.5.1.16). Catalysed by acetylornithine deacetylase: M446_3737, M446_6541. Alternatively: N-Acetylornithine + L-Glutamate <=> L-Ornithine + N-Acetyl-L-glutamate (R02282, EC 2.3.1.35). Catalysed by glutamate N-acetyltransferase / amino-acid N-acetyltransferase: M446_4809.

Leucine biosynthesis, 2-oxoisovalerate => 2-oxoisocaproate (module M00432, complete in this genome)
Step 1: 3-Methyl-2-oxobutanoic acid + Acetyl-CoA => alpha-Isopropylmalate. alpha-Isopropylmalate + CoA <=> Acetyl-CoA + 3-Methyl-2-oxobutanoic acid + H2O (R01213, EC 2.3.3.13). Catalysed by 2-isopropylmalate synthase: M446_1444.
Step 2: alpha-Isopropylmalate => (2R,3S)-3-Isopropylmalate. alpha-Isopropylmalate <=> 2-Isopropylmaleate + H2O (R03968, EC 4.2.1.33). Catalysed by 3-isopropylmalate/(R)-2-methylmalate dehydratase large subunit: M446_0819, M446_1938; 3-isopropylmalate/(R)-2-methylmalate dehydratase small subunit: M446_0040, M446_1939. Then: (2R,3S)-3-Isopropylmalate <=> 2-Isopropylmaleate + H2O (R04001, EC 4.2.1.33). Catalysed by 3-isopropylmalate/(R)-2-methylmalate dehydratase large subunit: M446_0819, M446_1938; 3-isopropylmalate/(R)-2-methylmalate dehydratase small subunit: M446_0040, M446_1939.
Step 3: (2R,3S)-3-Isopropylmalate => 4-Methyl-2-oxopentanoate. (2R,3S)-3-Isopropylmalate + NAD+ <=> (2S)-2-Isopropyl-3-oxosuccinate + NADH + H+ (R04426, EC 1.1.1.85). Catalysed by 3-isopropylmalate dehydrogenase: M446_6646. Then: 4-Methyl-2-oxopentanoate + CO2 <=> (2S)-2-Isopropyl-3-oxosuccinate (R01652). Non-enzymatic.

Isoleucine biosynthesis, pyruvate => 2-oxobutanoate (module M00535, partly present)
Step 1: Pyruvate => (R)-2-Methylmalate. Reaction R07399. No gene is listed for this step.
Step 2: (R)-2-Methylmalate => 2-Methylmaleate. (R)-2-Methylmalate <=> 2-Methylmaleate + H2O (R03896, EC 4.2.1.35). Catalysed by 3-isopropylmalate/(R)-2-methylmalate dehydratase large subunit: M446_0819, M446_1938; 3-isopropylmalate/(R)-2-methylmalate dehydratase small subunit: M446_0040, M446_1939.
Step 3: 2-Methylmaleate => D-erythro-3-Methylmalate. 2-Methylmaleate + H2O <=> D-erythro-3-Methylmalate (R03898, EC 4.2.1.35). Catalysed by 3-isopropylmalate/(R)-2-methylmalate dehydratase large subunit: M446_0819, M446_1938; 3-isopropylmalate/(R)-2-methylmalate dehydratase small subunit: M446_0040, M446_1939.
Step 4: D-erythro-3-Methylmalate => 2-Oxobutanoate. 2-Oxobutanoate + CO2 + NADH + H+ <=> D-erythro-3-Methylmalate + NAD+ (R00994, EC 1.1.1.85). Catalysed by 3-isopropylmalate dehydrogenase: M446_6646.

Further reactions
L-Aspartate => 4-Phospho-L-aspartate. ATP + L-Aspartate <=> ADP + 4-Phospho-L-aspartate (R00480, EC 2.7.2.4). Catalysed by aspartate kinase: M446_4746.
4-Phospho-L-aspartate => L-Aspartate 4-semialdehyde. L-Aspartate 4-semialdehyde + Orthophosphate + NADP+ <=> 4-Phospho-L-aspartate + NADPH + H+ (R02291, EC 1.2.1.11). Catalysed by aspartate-semialdehyde dehydrogenase: M446_3185.
Links 2-Oxoglutarate + L-Phenylalanine and L-Glutamate + Phenylpyruvate. L-Phenylalanine + 2-Oxoglutarate <=> Phenylpyruvate + L-Glutamate (R00694, EC 2.6.1.1). Catalysed by aspartate aminotransferase: M446_3821.
Links 2-Oxoglutarate + L-Tyrosine and L-Glutamate + 3-(4-Hydroxyphenyl)pyruvate. L-Tyrosine + 2-Oxoglutarate <=> 3-(4-Hydroxyphenyl)pyruvate + L-Glutamate (R00734, EC 2.6.1.1). Catalysed by aspartate aminotransferase: M446_3821.
2-Oxoglutarate => Succinyl-CoA. 2-Oxoglutarate + CoA + NAD+ <=> Succinyl-CoA + CO2 + NADH + H+ (R08549, EC 1.2.1.105). Catalysed by 2-oxoglutarate dehydrogenase E1 component: M446_2164; dihydrolipoyl dehydrogenase: M446_1241, M446_2168, M446_5901, M446_6299; 2-oxoglutarate dehydrogenase E2 component (dihydrolipoamide succinyltransferase): M446_2166.
2-Oxoadipate => Glutaryl-CoA. 2-Oxoadipate + CoA + NAD+ <=> Glutaryl-CoA + CO2 + NADH + H+ (R01933, EC 1.2.1.-). Catalysed by dihydrolipoyl dehydrogenase: M446_1241, M446_2168, M446_5901, M446_6299; 2-oxoglutarate dehydrogenase E2 component (dihydrolipoamide succinyltransferase): M446_2166.
Pyruvate => Acetyl-CoA. Pyruvate + CoA + NAD+ <=> Acetyl-CoA + CO2 + NADH + H+ (R00209, EC 1.2.1.104). Catalysed by pyruvate dehydrogenase E1 component subunit alpha: M446_5896; pyruvate dehydrogenase E1 component subunit beta: M446_5897; pyruvate dehydrogenase E1 component: M446_1239, M446_5261, M446_6301; dihydrolipoyl dehydrogenase: M446_1241, M446_2168, M446_5901, M446_6299; pyruvate dehydrogenase E2 component (dihydrolipoyllysine-residue acetyltransferase): M446_1240, M446_5262, M446_5900, M446_6300.
3-Methyl-2-oxobutanoic acid => 2-Methylpropanoyl-CoA. 3-Methyl-2-oxobutanoic acid + CoA + NAD+ <=> 2-Methylpropanoyl-CoA + CO2 + NADH + H+ (R01210, EC 1.2.1.25). Catalysed by dihydrolipoyl dehydrogenase: M446_1241, M446_2168, M446_5901, M446_6299.
2-Oxobutanoate <=> (S)-2-Aminobutanoate. (S)-2-Aminobutanoate + 2-Oxoglutarate <=> 2-Oxobutanoate + L-Glutamate (R10991, EC 2.6.1.42). Catalysed by branched-chain amino acid aminotransferase: M446_5485, M446_6017.
(S)-3-Methyl-2-oxopentanoic acid => (S)-2-Methylbutanoyl-CoA. (S)-3-Methyl-2-oxopentanoic acid + CoA + NAD+ <=> (S)-2-Methylbutanoyl-CoA + CO2 + NADH + H+ (R03171, EC 1.2.1.25). Catalysed by dihydrolipoyl dehydrogenase: M446_1241, M446_2168, M446_5901, M446_6299.
Oxaloacetate <=> L-Aspartate. L-Aspartate + 2-Oxoglutarate <=> Oxaloacetate + L-Glutamate (R00355, EC 2.6.1.1). Catalysed by aspartate aminotransferase: M446_3821.
alpha-Isopropylmalate => (2R,3S)-3-Isopropylmalate. (2R,3S)-3-Isopropylmalate <=> alpha-Isopropylmalate (R10170, EC 4.2.1.33). Catalysed by 3-isopropylmalate/(R)-2-methylmalate dehydratase large subunit: M446_0819, M446_1938; 3-isopropylmalate/(R)-2-methylmalate dehydratase small subunit: M446_0040, M446_1939.
(2R,3S)-3-Isopropylmalate => 4-Methyl-2-oxopentanoate. (2R,3S)-3-Isopropylmalate + NAD+ <=> 4-Methyl-2-oxopentanoate + CO2 + NADH + H+ (R10052, EC 1.1.1.85). Catalysed by 3-isopropylmalate dehydrogenase: M446_6646.
4-Methyl-2-oxopentanoate <=> L-Leucine. L-Leucine + 2-Oxoglutarate <=> 4-Methyl-2-oxopentanoate + L-Glutamate (R01090, EC 2.6.1.42). Catalysed by branched-chain amino acid aminotransferase: M446_5485, M446_6017.
4-Methyl-2-oxopentanoate => 3-Methylbutanoyl-CoA. 4-Methyl-2-oxopentanoate + CoA + NAD+ <=> 3-Methylbutanoyl-CoA + CO2 + NADH + H+ (R01651, EC 1.2.1.25). Catalysed by dihydrolipoyl dehydrogenase: M446_1241, M446_2168, M446_5901, M446_6299.
L-Alanine <=> Pyruvate. L-Alanine + Glyoxylate <=> Pyruvate + Glycine (R00369, EC 2.6.1.44). Catalysed by alanine-glyoxylate transaminase / serine-glyoxylate transaminase / serine-pyruvate transaminase: M446_3486, M446_4373, M446_6552.
2-(2'-Methylthio)ethylmalic acid <=> 3-(2'-Methylthio)ethylmalic acid (R08620, EC 4.2.1.170). Catalysed by 3-isopropylmalate/(R)-2-methylmalate dehydratase large subunit: M446_0819, M446_1938.
Links 2-Oxo-5-methylthiopentanoic acid and Homomethionine. 2-Oxo-5-methylthiopentanoic acid + L-Amino acid <=> Homomethionine + 2-Oxo acid (R08622, EC 2.6.1.-). Catalysed by branched-chain amino acid aminotransferase: M446_5485, M446_6017.
2-(3'-Methylthio)propylmalic acid <=> 3-(3'-Methylthio)propylmalic acid (R08624, EC 4.2.1.170). Catalysed by 3-isopropylmalate/(R)-2-methylmalate dehydratase large subunit: M446_0819, M446_1938.
Links 2-Oxo-6-methylthiohexanoic acid and Dihomomethionine. 2-Oxo-6-methylthiohexanoic acid + L-Amino acid <=> Dihomomethionine + 2-Oxo acid (R08626, EC 2.6.1.-). Catalysed by branched-chain amino acid aminotransferase: M446_5485, M446_6017.
2-(4'-Methylthio)butylmalic acid <=> 3-(4'-Methylthio)butylmalic acid (R08628, EC 4.2.1.170). Catalysed by 3-isopropylmalate/(R)-2-methylmalate dehydratase large subunit: M446_0819, M446_1938.
2-(5'-Methylthio)pentylmalic acid <=> 3-(5'-Methylthio)pentylmalic acid (R08634, EC 4.2.1.170). Catalysed by 3-isopropylmalate/(R)-2-methylmalate dehydratase large subunit: M446_0819, M446_1938.
2-(6'-Methylthio)hexylmalic acid <=> 3-(6'-Methylthio)hexylmalic acid (R08641, EC 4.2.1.170). Catalysed by 3-isopropylmalate/(R)-2-methylmalate dehydratase large subunit: M446_0819, M446_1938.
2-(7'-Methylthio)heptylmalic acid <=> 3-(7'-Methylthio)heptylmalic acid (R08645, EC 4.2.1.170). Catalysed by 3-isopropylmalate/(R)-2-methylmalate dehydratase large subunit: M446_0819, M446_1938.

Modules complete in this genome
Valine/isoleucine biosynthesis, pyruvate => valine / 2-oxobutanoate => isoleucine (M00019)
Ornithine biosynthesis, glutamate => ornithine (M00028)
Citrate cycle, first carbon oxidation, oxaloacetate => 2-oxoglutarate (M00010)
Citrate cycle, second carbon oxidation, 2-oxoglutarate => oxaloacetate (M00011)
Leucine biosynthesis, 2-oxoisovalerate => 2-oxoisocaproate (M00432)
Pyruvate oxidation, pyruvate => acetyl-CoA (M00307)
